Staphylococcus aureus subsp. aureus JH9 SEED model (ModelSEED/ProjectNotebooks): Proline, 4-hydroxyproline uptake and utilization
Organism: Staphylococcus aureus subsp. aureus JH9
3 reactions and 2 genes.

reaction | equation | compartment | EC | gene rule | PMID
L-Glutamate 5-semialdehyde:NAD+ oxidoreductase | H2O + NAD + L-Glutamate5-semialdehyde <-> NADH + L-Glutamate + 2 H+ | cytosol | 1.5.1.12 | peg.1839 | -
Proline dehydrogenase | FAD + L-Proline <-> FADH2 + 1-Pyrroline-5-carboxylate | cytosol | 1.5.99.8 | peg.1703 | -
trans-4-Hydroxy-L-proline:NAD+ oxidoreductase | FAD + trans-4-Hydroxy-L-proline <-> FADH2 + 3-Hydroxy-L-1-pyrroline-5-carboxylate | cytosol | 1.5.1.12 | peg.1703 | -

Genes: peg.1839, peg.1703